A KEGG organism pathway
Organism: Burkholderia thailandensis E444 (Prokaryotes > Bacteria > Betaproteobacteria > Burkholderia)
Projected from a reference pathway through KEGG orthologs, so not all of it need apply to this organism.

[Reactions]
5-Oxopentanoate <=> Glutarate. 5-Oxopentanoate + NAD+ + H2O <=> Glutarate + NADH + H+ (R02401, EC 1.2.1.20). Catalysed by succinate-semialdehyde dehydrogenase / glutarate-semialdehyde dehydrogenase: gabD (BTJ_4056).
Glutarate => Glutaryl-CoA. Glutarate + Succinyl-CoA <=> Glutaryl-CoA + Succinate (R13035, EC 2.8.3.-). Catalysed by glutaryl-CoA transferase: BTJ_1090.
Glutaryl-CoA => Crotonoyl-CoA. Glutaryl-CoA + Electron-transferring flavoprotein <=> Crotonoyl-CoA + Reduced electron-transferring flavoprotein + CO2 (R02488, EC 1.3.8.6). Catalysed by glutaryl-CoA dehydrogenase: BTJ_3151.
Crotonoyl-CoA => (S)-3-Hydroxybutanoyl-CoA. (S)-3-Hydroxybutanoyl-CoA <=> Crotonoyl-CoA + H2O (R03026, EC 4.2.1.17). Catalysed by enoyl-CoA hydratase: BTJ_2863; 3-hydroxyacyl-CoA dehydrogenase / enoyl-CoA hydratase / 3-hydroxybutyryl-CoA epimerase: BTJ_2364.
(S)-3-Hydroxybutanoyl-CoA <=> Acetoacetyl-CoA. (S)-3-Hydroxybutanoyl-CoA + NAD+ <=> Acetoacetyl-CoA + NADH + H+ (R01975, EC 1.1.1.35). Catalysed by 3-hydroxyacyl-CoA dehydrogenase / enoyl-CoA hydratase / 3-hydroxybutyryl-CoA epimerase: BTJ_2364.
Acetoacetyl-CoA => Acetyl-CoA. 2 Acetyl-CoA <=> CoA + Acetoacetyl-CoA (R00238, EC 2.3.1.9). Catalysed by acetyl-CoA C-acetyltransferase: BTJ_2365, BTJ_584, BTJ_692, BTJ_697, BTJ_2120.
L-Lysine <=> D-Lysine (R00460, EC 5.1.1.10). Catalysed by amino-acid racemase: BTJ_5422.
D-Lysine <=> 6-Amino-2-oxohexanoate (R13034). Catalysed by D-lysine oxidase: BTJ_3752.
Delta1-Piperideine-2-carboxylate => L-Pipecolate. L-Pipecolate + NADP+ <=> Delta1-Piperideine-2-carboxylate + NADPH + H+ (R02203, EC 1.5.1.1, 1.5.1.21). Catalysed by delta1-piperideine-2-carboxylate reductase: BTJ_4003; 1-piperideine-2-carboxylate/1-pyrroline-2-carboxylate reductase [NAD(P)H]: BTJ_5685.
L-2-Aminoadipate 6-semialdehyde <=> L-2-Aminoadipate (R13037). Catalysed by L-aminoadipate-semialdehyde dehydrogenase: BTJ_5218.
[Dihydrolipoyllysine-residue succinyltransferase] S-glutaryldihydrolipoyllysine => Glutaryl-CoA. Glutaryl-CoA + Enzyme N6-(dihydrolipoyl)lysine <=> CoA + [Dihydrolipoyllysine-residue succinyltransferase] S-glutaryldihydrolipoyllysine (R02571, EC 2.3.1.61). Catalysed by 2-oxoglutarate dehydrogenase E2 component (dihydrolipoamide succinyltransferase): sucB (BTJ_989).
Enzyme N6-(dihydrolipoyl)lysine => Enzyme N6-(lipoyl)lysine. Enzyme N6-(dihydrolipoyl)lysine + NAD+ <=> Enzyme N6-(lipoyl)lysine + NADH + H+ (R07618, EC 1.8.1.4). Catalysed by dihydrolipoyl dehydrogenase: lpdA (BTJ_988), lpdA (BTJ_4243), lpdA (BTJ_271).
5-Aminopentanal => 5-Aminopentanoate. 5-Aminopentanal + NAD+ + H2O <=> 5-Aminopentanoate + NADH + H+ (R12215, EC 1.2.1.19). Catalysed by aminobutyraldehyde dehydrogenase: prr (BTJ_4026).
(S)-5-Amino-3-oxohexanoic acid => Acetoacetate + L-3-Aminobutyryl-CoA. (S)-5-Amino-3-oxohexanoic acid + Acetyl-CoA <=> L-3-Aminobutyryl-CoA + Acetoacetate (R10564, EC 2.3.1.247). Catalysed by 3-keto-5-aminohexanoate cleavage enzyme: BTJ_4616.
D-Lysine <=> 6-Amino-2-oxohexanoate. D-Lysine + 2-Oxo acid <=> 6-Amino-2-oxohexanoate + D-Amino acid (R02851, EC 2.6.1.21). Catalysed by D-alanine transaminase: BTJ_2083.
Delta1-Piperideine-2-carboxylate => L-Pipecolate. L-Pipecolate + NAD+ <=> Delta1-Piperideine-2-carboxylate + NADH + H+ (R02201, EC 1.5.1.1). Catalysed by 1-piperideine-2-carboxylate/1-pyrroline-2-carboxylate reductase [NAD(P)H]: BTJ_5685.
4-Trimethylammoniobutanal => 4-Trimethylammoniobutanoate. 4-Trimethylammoniobutanal + NAD+ + H2O <=> 4-Trimethylammoniobutanoate + NADH + H+ (R03283, EC 1.2.1.3). Catalysed by aldehyde dehydrogenase (NAD+): BTJ_1546, BTJ_707.

Name of this pathway: Lysine degradation - Burkholderia thailandensis E444
KEGG pathway btj00310
Class: Metabolism > Amino acid metabolism
